bin.2.orig (franciscozorrilla/metaGEM): genome-scale metabolic model of an organism or community that the file does not name
File bin.2.orig.xml in the GitHub repository franciscozorrilla/metaGEM.
Description: This model was built with CarveMe version 1.2.2

The model has 965 reactions, 778 metabolites and 219 genes. Metabolites by compartment: cytosol 585, extracellular space 114, periplasm 79.
The model file names no subsystems; reactions are grouped by the subsystem or pathway that their identifiers have in BiGG, VMH, KEGG or MetaCyc, so a group may be only a fragment of its pathway.

Subsystems (reactions, genes):
- Exchange and demand reactions: 116, 0
- Cell Envelope Biosynthesis: 87, 22
- Cofactor and Prosthetic Group Biosynthesis: 72, 29
- Transport: 65, 25
- Nucleotide Salvage Pathway: 63, 16
- Transport, Inner Membrane: 57, 13
- Glycerophospholipid metabolism: 54, 2
- Alternate Carbon Metabolism: 52, 16
- Lipopolysaccharide Biosynthesis / Recycling: 32, 2
- Transport, extracellular: 28, 6
- Purine and Pyrimidine Biosynthesis: 21, 11
- Transport, Outer Membrane Porin: 20, 1
- Tyrosine, Tryptophan, and Phenylalanine Metabolism: 20, 9
- Glycolysis / Gluconeogenesis: 17, 12
- Membrane Lipid Metabolism: 16, 4
- Arginine and proline metabolism: 14, 13
- Methionine Metabolism: 14, 6
- Reactions with no subsystem: 14, 8
- Valine, leucine, and isoleucine metabolism: 13, 5
- Inorganic Ion Transport and Metabolism: 13, 7
- Pyruvate metabolism: 10, 7
- Citric Acid Cycle: 9, 4
- Threonine and Lysine Metabolism: 9, 5
- Membrane Metabolism: 9, 0
- Cysteine Metabolism: 5, 5
- Alanine and Aspartate Metabolism: 5, 8
- Oxidative Phosphorylation: 5, 5
- Folate Metabolism: 5, 1
- Glycine and Serine Metabolism: 5, 1
- Pentose phosphate pathway: 5, 2
- Tyrosine metabolism: 4, 0
- Carbohydrates and related molecules: 4, 3
- Sulfur metabolism: 4, 1
- Aromatic Compound degradation: 4, 0
- Nitrogen metabolism: 3, 1
- Starch metabolism: 3, 2
- Fatty Acid Metabolism: 3, 0
- Fatty acid activation: 3, 1
- Fatty acid synthesis: 3, 1
- Methylglyoxal Metabolism: 3, 3
- Transport, Outer Membrane: 2, 0
- PHAs Metabolism: 2, 0
- Nucleotides: 2, 2
- Purine metabolism: 2, 0
- Vitamins and Cofactor Biosynthesis: 2, 1
- Nucleotide Metabolism: 2, 2
- Polyprenyl Metabolism: 2, 1
- TCA cycle: 2, 1
- Putative Transporters: 2, 0
- Amino Acid Metabolism: 2, 2
- Biomass and maintenance functions: 2, 3
- Amino acids and related molecules: 2, 1
- Central Metabolism: 2, 1
- Pentose and glucuronate interconversions: 2, 0
- Energy Metabolism: 2, 1
- Benzoate degradation: 1, 0
- Aminosugars metabolism: 1, 0
- Carbohydrate Metabolism: 1, 0
- Propanoate metabolism: 1, 1
- IMP Biosynthesis: 1, 0
- Stickland Reaction: 1, 0
- 1 2 Propanediol Catabolism: 1, 0
- Phenylalanine, tyrosine and tryptophan biosynthesis: 1, 1
- ARG transport: 1, 0
- Alternate Carbon and Nitrogen source, Amines and Polyamines Metabolism: 1, 0
- Other Amino Acid Metabolism: 1, 2
- Secondary transporters: 1, 0
- Lysine biosynthesis: 1, 0
- Phenylacetyl-CoA pathway: 1, 0
- Pyrimidine catabolism: 1, 1
- Fatty Acid Degradation: 1, 1
- Respiratory chain: 1, 0
- Fructose and mannose metabolism: 1, 1
- Methane metabolism: 1, 0
- Iron uptake and metabolism: 1, 1
- Galactose metabolism: 1, 0
- Glutamate metabolism: 1, 1
- Glycogen Metabolism: 1, 1
- Butanoate metabolism: 1, 0
- Lipids: 1, 1
- Fatty acid elongation: 1, 1
- Starch and sucrose metabolism: 1, 2
- Photosynthesis: 1, 1
- Wood Ljungadhl Pathway: 1, 0
- NAD Metabolism: 1, 1
- ORN transport: 1, 1
- Phenylalanine metabolism: 1, 1
- Anaplerotic Reactions: 1, 1
- CoA Biosynthesis: 1, 0
- Nucleotides and nucleic acids: 1, 1
- Histidine metabolism: 1, 1
- Calvin cycle/Pentose phosphate pathway: 1, 0
- Vitamin B6 metabolism: 1, 0
- Alternate Carbon source: 1, 0
- Glycogen and sucrose metabolism: 1, 0
- Oxidoreduction of electron transfer metabolites: 1, 0
- Cofactor and Prosthetic Group Metabolism: 1, 1
- ATP-driven transport: 1, 1
- Thiamine metabolism: 1, 0
- Tryptophan metabolism: 1, 1
- Aminosugar metabolism: 1, 1

Biomass reaction Biomass reaction: 0.000215957 10-Formyltetrahydrofolate + 0.497466 L-Alanine + 0.000215957 S-Adenosyl-L-methionine + 0.286451 L-Arginine + 0.233442 L-Asparagine + 0.233442 L-Aspartate + 52.4155 ATP + 0.00504062 Calcium + 0.00504062 Chloride + 0.000557809 Coenzyme A + 9.68419e-05 Co2+ + 0.129292 CTP + 0.000686609 Cu2+ + 0.0886878 L-Cysteine + 0.0253397 DATP + 0.0261638 DCTP + 0.0261638 DGTP + 0.0253397 DTTP + 0.000215957 Flavin adenine dinucleotide oxidized + 0.00650293 Fe2+ + 0.00756142 Fe3+ + 0.254849 L-Glutamine + 0.254849 L-Glutamate + 0.59329 Glycine + 0.208303 GTP + 47.0666 H2O + 0.0917461 L-Histidine + 0.281354 L-Isoleucine + 0.189029 Potassium + 0.436303 L-Leucine + 0.332324 L-Lysine + 0.148832 L-Methionine + 0.00840103 Magnesium + 0.000215957 5,10-Methylenetetrahydrofolate + 0.000669178 Mn2+ + 9.68419e-05 Menaquinol 8 + 0.00177318 Nicotinamide adenine dinucleotide + 0.000432883 Nicotinamide adenine dinucleotide phosphate + 0.179414 L-Phenylalanine + 0.214074 L-Proline + 0.000215957 Pyridoxal 5'-phosphate + 0.000215957 Riboflavin + 0.208977 L-Serine + 0.004201 Sulfate + 0.000215957 5,6,7,8-Tetrahydrofolate + 0.000215957 Thiamine diphosphate + 0.245675 L-Threonine + 0.0550478 L-Tryptophan + 0.133541 L-Tyrosine + 0.0968419 Undecaprenyl-diphospho-N-acetylmuramoyl-(N-acetylglucosamine)-L-ala-D-glu-meso-2,6-diaminopimeloyl-D-ala-D-ala + 0.139553 UTP + 0.409798 L-Valine + 0.000330231 Zinc => 52.2462 ADP + 52.2462 H+ + 52.242 Phosphate + 0.749462 Diphosphate